Organism: Mus musculus
Category: Metabolic
Propagated by homology from PW038523

Summary:
A triglyceride (TG, triacylglycerol, TAG, or triacylglyceride) is an ester derived from glycerol and three fatty acids. Triglycerides are the main constituents of body fat in humans and other animals, as well as vegetable fat. They are also present in the blood to enable the bidirectional transference of adipose fat and blood glucose from the liver, and are a major component of human skin oils. (Wikipedia) De novo biosynthesis of triglycerides is also known as the phosphatidic acid pathway, and it is mainly associated with the liver and adipose tissue. All membrane-localized enzymes are coloured dark green in the image. First, dihydroxyacetone phosphate (or glycerone phosphate) from glycolysis is used by the cytosolic enzyme glycerol-3-phosphate dehydrogenase [NAD(+)] to synthesize sn-glycerol 3-phosphate. Second, the mitochondrial outer membrane enzyme glycerol-3-phosphate acyltransferase esterifies an acyl-group to the sn-1 position of sn-glycerol 3-phosphate to form 1-acyl-sn-glycerol 3-phosphate (lysophosphatidic acid or LPA). The next three steps are localized to the endoplasmic reticulum membrane. The enzyme 1-acyl-sn-glycerol-3-phosphate acyltransferase converts LPA into phosphatidic acid (1,2-diacyl-sn-glycerol 3-phosphate) by esterifying an acyl-group to the sn-2 position of the glycerol backbone. Next, magnesium-dependent phosphatidate phosphatase catalyzes the conversion of phosphatidic acid into diacylglycerol. Last, the enzyme diacylglycerol O-acyltransferase synthesizes triacylglycerol from diacylglycerol and a fatty acyl-CoA.

Proteins:
Glycerol-3-phosphate dehydrogenase [NAD(+)], cytoplasmic (Gpd1, P13707)

Metabolites:
Anteisopentacosanoyl-CoA; Coenzyme A; DG(8:0/i-15:0/0:0); Dihydroxyacetone phosphate; Glycerol 3-phosphate; Hydrogen Ion; Isopentadecanoyl-CoA; LysoPA(8:0/0:0); NAD; NADH; Octanoyl-CoA; PA(8:0/i-15:0); Phosphate; TG(8:0/i-15:0/a-25:0); Water

Reactions among these elements:
1. Dihydroxyacetone phosphate + NADH => Glycerol 3-phosphate + NAD; catalyst: Glycerol-3-phosphate dehydrogenase [NAD(+)], cytoplasmic (Gpd1)
2. Octanoyl-CoA + Glycerol 3-phosphate => Coenzyme A + LysoPA(8:0/0:0); catalyst: Glycerol-3-phosphate acyltransferase (Gpam)
3. LysoPA(8:0/0:0) + Isopentadecanoyl-CoA => Coenzyme A + PA(8:0/i-15:0); catalyst: 1-Acyl-sn-glycerol-3-phosphate acyltransferase (Agpat2)
4. PA(8:0/i-15:0) + Water => DG(8:0/i-15:0/0:0) + Phosphate; catalyst: Phosphatidate phosphatase (Lpin1)
5. DG(8:0/i-15:0/0:0) + Anteisopentacosanoyl-CoA => TG(8:0/i-15:0/a-25:0) + Coenzyme A; catalyst: Diacylglycerol O-acyltransferase

Pathway: De Novo Triacylglycerol Biosynthesis TG(8:0/i-15:0/a-25:0) (PW147623)